One subsystem of Path2Models BMID000000140858, a genome-scale metabolic model of Schizosaccharomyces pombe (strain 972 / ATCC 24843): 12 reactions and 17 genes.
The model assigns no subsystems; reactions are grouped by the KEGG pathway of their KEGG reaction, so a group may be only a fragment of its pathway. Arrows are two-way because the pipeline did not curate directions.

- succinate(2-) + Ubiquinone <=> Ubiquinol + fumarate(2-) in the intracellular. Succinate:ubiquinone oxidoreductase (EC 1.3.5.1), encoded by sdh2 [SPAC140_01] or sdh1 [SPAC1556_02c] or tim18 [SPBP23A10_16] or sdh3 [SPCC330_12c].
- H(+) + CoA + (3S)-3-hydroxy-3-methylglutaryl-CoA(5-) <=> acetoacetyl-CoA(4-) + H2O + acetyl-CoA(4-) in the intracellular. acetyl-CoA:acetoacetyl-CoA C-acetyltransferase (thioester-hydrolysing, carboxymethyl-forming) (EC 2.3.3.10, 4.1.3.5), encoded by hcs1 [SPAC4F8_14c].
- CoA + acetoacetyl-CoA(4-) <=> 2 acetyl-CoA(4-) in the intracellular. Acetyl-CoA:acetyl-CoA C-acetyltransferase (EC 2.3.1.16, 2.3.1.9), encoded by erg10 [SPBC215_09c].
- CoA + pyruvate <=> acetyl-CoA(4-) + formate in the intracellular. Acetyl-CoA:formate C-acetyltransferase (EC 1.97.1.4, 2.3.1.54), encoded by dld1 [SPAC1002_09c] or pda1 [SPAC26F1_03] or pdb1 [SPBC30D10_13c] or lat1 [SPCC794_07].
- H(+) + CO(2) + reduced ferredoxin + acetyl-CoA(4-) <=> CoA + oxidized ferredoxin + pyruvate in the intracellular. pyruvate:ferredoxin 2-oxidoreductase (CoA-acetylating) (EC 1.2.7.-, 1.2.7.1), encoded by dld1 [SPAC1002_09c] or pda1 [SPAC26F1_03] or pdb1 [SPBC30D10_13c] or lat1 [SPCC794_07].
- H(+) + 2 pyruvate <=> CO(2) + 2-acetyllactate in the intracellular. pyruvate:pyruvate acetaldehydetransferase (decarboxylating) (EC 2.2.1.6, 4.1.3.18), encoded by ilv6 [SPBC14C8_04] or ilv1 [SPBP35G2_07].
- 4-oxobutanoate + L-alanine zwitterion <=> 4-aminobutanoate + pyruvate in the intracellular. 4-aminobutyrate transaminase (pyruvate dependent) (EC 2.6.1.-, 2.6.1.96), encoded by uga1 [SPAC19D5_07].
- 4-oxobutanoate + L-glutamate <=> 4-aminobutanoate + 2-oxoglutarate in the intracellular. 4-aminobutanoate:2-oxoglutarate aminotransferase (EC 2.6.1.19), encoded by uga1 [SPAC19D5_07].
- 2 H(+) + NADH(2-) + succinate(2-) <=> 4-oxobutanoate + H2O + NAD(+) in the intracellular. Succinate-semialdehyde:NAD+ oxidoreductase (EC 1.2.1.16, 1.2.1.24), encoded by ssd1 [SPAC1002_12c] or ssd2 [SPAC139_05].
- H(+) + NADH(2-) + butanal <=> butan-1-ol + NAD(+) in the intracellular. R03544 (EC 1.1.1.-), encoded by SPOM_SPAC186.02C [SPAC186_02c] or SPOM_SPAC186.07C [SPAC186_07c].
- H(+) + butanal + NADPH <=> butan-1-ol + NADP(+) in the intracellular. R03545 (EC 1.1.1.-), encoded by SPOM_SPAC186.02C [SPAC186_02c] or SPOM_SPAC186.07C [SPAC186_07c].
- 2 H(+) + succinate(2-) + NADPH <=> 4-oxobutanoate + H2O + NADP(+) in the intracellular. Succinate-semialdehyde:NADP+ oxidoreductase (EC 1.2.1.16, 1.2.1.79), encoded by ssd1 [SPAC1002_12c] or ssd2 [SPAC139_05].

Subsystem: Butanoate metabolism